One subsystem of SRR22360833_bin.19 (ParkinsonLab/Chicken_microbiome), a genome-scale metabolic model of an organism or community that the file does not name: 4 reactions and 2 genes.

reaction | equation | compartment | EC | gene rule | PMID
Phosphoenolpyruvate:UDP-N-acetyl-D-glucosamine 1-carboxyvinyl-transferase | Phosphoenolpyruvate + UDP-N-acetylglucosamine -> Phosphate + UDP-N-acetylglucosamine enolpyruvate | cytosol | 2.5.1.7 | k141_164484_11926_10685 | -
UDP-N-acetylmuramate:NADP+ oxidoreductase | H+ + NADH + UDP-N-acetylglucosamine enolpyruvate -> NAD + UDP-MurNAc | cytosol | 1.3.1.98, 1.1.1.158 | - | -
UDP-N-acetylmuramate:NADP+ oxidoreductase | H+ + NADPH + UDP-N-acetylglucosamine enolpyruvate -> NADP + UDP-MurNAc | cytosol | 1.3.1.98, 1.1.1.158 | - | -
D-Glucosamine 1-phosphate 1,6-phosphomutase | D-Glucosamine1-phosphate <-> D-Glucosamine phosphate | cytosol | 5.4.2.10 | k141_212247_5021_6361 | -

Subsystem: peptidoglycan recycling I